Membrane Lipid Metabolism in Lachnospira eligens ATCC 27750
Subsystem of Eubacterium eligens ATCC 27750 (cgj-tang/MAMBO_MCMC_run), a genome-scale metabolic model of Lachnospira eligens ATCC 27750. It holds 10 reactions and 6 genes.
The model file names no subsystems; reactions are grouped by the subsystem or pathway that their identifiers have in BiGG, VMH, KEGG or MetaCyc, so a group may be only a fragment of its pathway.

1. 3-hydroxyacyl-CoA dehydrogenase (acetoacetyl-CoA), EC 1.1.1.35
   Acetoacetyl-CoA + H+ + NADH ⇌ (S)-3-hydroxybutanoyl-CoA(4-) + NAD+  (cytosol)
   Genes: (g.1895.peg.663 [g315] and Unknown [g10]) or g.1895.peg.663 [g315]

2. 3-hydroxyacyl-CoA dehydrogenase (3-oxohexanoyl-CoA), EC 1.1.1.35
   3-Oxohexanoyl-CoA + H+ + NADH ⇌ (S)-3-Hydroxyhexanoyl-CoA + NAD+  (cytosol)
   Genes: (Unknown [g10] and g.1895.peg.663 [g315]) or g.1895.peg.663 [g315]

3. 3-hydroxyacyl-CoA dehydrogenase (3-oxooctanoyl-CoA), EC 1.1.1.35
   3-Oxooctanoyl-CoA + H+ + NADH ⇌ (S)-3-Hydroxyoctanoyl-CoA + NAD+  (cytosol)
   Genes: (Unknown [g10] and g.1895.peg.663 [g315]) or g.1895.peg.663 [g315]

4. 3-hydroxyacyl-CoA dehydrogenase (3-oxodecanoyl-CoA), EC 1.1.1.35
   3-Oxodecanoyl-CoA + H+ + NADH ⇌ (S)-3-Hydroxydecanoyl-CoA + NAD+  (cytosol)
   Genes: (g.1895.peg.663 [g315] and Unknown [g10]) or g.1895.peg.663 [g315]

5. 3-hydroxyacyl-CoA dehydrogenase (3-oxododecanoyl-CoA), EC 1.1.1.35
   3-Oxododecanoyl-CoA + H+ + NADH ⇌ (S)-3-Hydroxydodecanoyl-CoA + NAD+  (cytosol)
   Genes: (Unknown [g10] and g.1895.peg.663 [g315]) or g.1895.peg.663 [g315]

6. 3-hydroxyacyl-CoA dehydrogenase (3-oxotetradecanoyl-CoA), EC 1.1.1.35
   3-Oxotetradecanoyl-CoA + H+ + NADH ⇌ (S)-3-Hydroxytetradecanoyl-CoA + NAD+  (cytosol)
   Genes: (g.1895.peg.663 [g315] and Unknown [g10]) or g.1895.peg.663 [g315]

7. 3-hydroxyacyl-CoA dehydrogenase (3-oxohexadecanoyl-CoA), EC 1.1.1.35
   3-oxopalmitoyl-CoA(4-) + H+ + NADH ⇌ (S)-3-Hydroxyhexadecanoyl-CoA + NAD+  (cytosol)
   Genes: (Unknown [g10] and g.1895.peg.663 [g315]) or g.1895.peg.663 [g315]

8. Acetyl-CoA ACP transacylase, EC 2.3.1.38
   acyl carrier protein + Acetyl-CoA ⇌ Acetyl-ACP + CoA  (cytosol)
   Genes: g.1895.peg.52 [g18] and (g.1895.peg.542 [g20] or g.1895.peg.1842 [g19])

9. beta-ketoacyl-ACP synthase, EC 2.3.1.41
   Acetyl-ACP + H+ + Malonyl-[acyl-carrier protein] → acyl carrier protein + Acetoacetyl-ACP + CO2  (cytosol)
   Genes: (g.1895.peg.542 [g20] or g.1895.peg.1842 [g19]) and g.1895.peg.52 [g18]

10. Malonyl-CoA-ACP transacylase, EC 2.3.1.85
   acyl carrier protein + Malonyl-CoA ⇌ CoA + Malonyl-[acyl-carrier protein]  (cytosol)
   Genes: g.1895.peg.1366 [g6]